# Valine, leucine and isoleucine degradation - Helicobacter pylori Rif2
KEGG pathway hei00280
Organism: Helicobacter pylori Rif2 (Prokaryotes > Bacteria > Campylobacterota > Helicobacter)
Derived from the reference map by orthology, which does not show that the pathway is active here.
Only part of this genome's gene assignments is listed here.
Class: Metabolism > Amino acid metabolism

## Reactions
- L-Leucine <=> 4-Methyl-2-oxopentanoate. L-Leucine + 2-Oxoglutarate <=> 4-Methyl-2-oxopentanoate + L-Glutamate (R01090, EC 2.6.1.42). Catalysed by branched-chain amino acid aminotransferase: C730_07605.
- Acetyl-CoA <=> Acetoacetyl-CoA. 2 Acetyl-CoA <=> CoA + Acetoacetyl-CoA (R00238, EC 2.3.1.9). Catalysed by acetyl-CoA C-acetyltransferase: C730_03560.
- Acetoacetate <=> Acetoacetyl-CoA. Succinyl-CoA + Acetoacetate <=> Succinate + Acetoacetyl-CoA (R00410, EC 2.8.3.5). Catalysed by 3-oxoacid CoA-transferase subunit A: C730_03565; 3-oxoacid CoA-transferase subunit B: C730_03570.
- L-Valine <=> 3-Methyl-2-oxobutanoic acid. L-Valine + 2-Oxoglutarate <=> 3-Methyl-2-oxobutanoic acid + L-Glutamate (R01214, EC 2.6.1.42). Catalysed by branched-chain amino acid aminotransferase: C730_07605.
- L-Isoleucine <=> (S)-3-Methyl-2-oxopentanoic acid. L-Isoleucine + 2-Oxoglutarate <=> (S)-3-Methyl-2-oxopentanoic acid + L-Glutamate (R02199, EC 2.6.1.42). Catalysed by branched-chain amino acid aminotransferase: C730_07605.
